Flagellar assembly - Amycolatopsis sp. CA-230715
KEGG pathway amyz02040
Organism: Amycolatopsis sp. CA-230715 (Prokaryotes > Bacteria > Actinomycetota > Amycolatopsis)
The steps and any description are KEGG's general ones. This genome's genes are matched to them by orthology.
Only part of this genome's gene assignments is listed here.
Class: Cellular Processes > Cell motility

## Genes
* fliA (HUW46_06393): RNA polymerase sigma factor FliA [K02405]
* rpoD_1 (HUW46_07030): RNA polymerase primary sigma factor [K03086]
* rpoD_2 (HUW46_07031): RNA polymerase primary sigma factor [K03086]
* rpoN (HUW46_07369): RNA polymerase sigma-54 factor [K03092]
